One subsystem of KBase model GCF_000737595.1, a genome-scale metabolic model of Synechococcus sp. KORDI-52: 8 reactions and 6 genes.
The model file names no subsystems; reactions are grouped by the subsystem or pathway that their identifiers have in BiGG, VMH, KEGG or MetaCyc, so a group may be only a fragment of its pathway.

reaction | equation | compartment | EC | gene rule | PMID
acetyl-CoA:3-methyl-2-oxobutanoate C-acetyltransferase (thioester-hydrolysing, carboxymethyl-forming) | H2O + Acetyl-CoA + 3-Methyl-2-oxobutanoate -> CoA + H+ + 2-Isopropylmalate | cytosol | 2.3.3.13, 4.1.3.12 | KR52_RS06245 | -
2-Isopropylmalate hydro-lyase | 2-Isopropylmalate <-> H2O + 2-Isopropylmaleate | cytosol | 4.2.1.33 | KR52_RS01150 or KR52_RS01155 or (KR52_RS01150 and KR52_RS01155) | -
3-Isopropylmalate hydro-lyase | 3-Isopropylmalate <-> H2O + 2-Isopropylmaleate | cytosol | 4.2.1.33 | KR52_RS01150 or KR52_RS01155 or (KR52_RS01150 and KR52_RS01155) | -
(S)-2-Aceto-2-hydroxybutanoate:NADP+ oxidoreductase (isomerizing) | 2-Aceto-2-hydroxybutanoate <-> (R)-3-Hydroxy-3-methyl-2-oxopentanoate | cytosol | 1.1.1.86, 5.4.99.3 | KR52_RS11610 | -
(R)-2,3-Dihydroxy-3-methylpentanoate:NADP+ oxidoreductase (isomerizing) | NADP + 2,3-Dihydroxy-3-methylvalerate <-> NADPH + H+ + (R)-3-Hydroxy-3-methyl-2-oxopentanoate | cytosol | 1.1.1.86 | KR52_RS11610 | -
3-Isopropylmalate:NAD+ oxidoreductase | NAD + 3-Isopropylmalate <-> NADH + H+ + 2-isopropyl-3-oxosuccinate | cytosol | 1.1.1.85 | KR52_RS06630 | -
(R)-2,3-Dihydroxy-3-methylpentanoate hydro-lyase | 2,3-Dihydroxy-3-methylvalerate -> H2O + 3MOP | cytosol | 4.2.1.9 | KR52_RS09540 | -
(R)-2,3-Dihydroxy-3-methylbutanoate:NADP+ oxidoreductase (isomerizing) | NADP + 2,3-Dihydroxy-isovalerate <-> NADPH + H+ + 2-Oxo-3-hydroxyisovalerate | cytosol | 1.1.1.86 | KR52_RS11610 | -

Genes: KR52_RS06245, KR52_RS11610, KR52_RS01150, KR52_RS01155, KR52_RS06630, KR52_RS09540

Subsystem: Valine, leucine and isoleucine biosynthesis